A KEGG organism pathway
Organism: Marilutibacter maris (Prokaryotes > Bacteria > other Gammaproteobacteria > Marilutibacter) (part 3 of 3)
Projected from a reference pathway through KEGG orthologs, so not all of it need apply to this organism.

## Further reactions
  Links Triacylglycerol and 1,2-Diacyl-sn-glycerol. Triacylglycerol + CoA <=> 1,2-Diacyl-sn-glycerol + Acyl-CoA (R02251, EC 2.3.1.20). Catalysed by wax synthase / diacylglycerol O-acyltransferase: C9I47_1513.
  Phosphatidylcholine <=> (9Z,12Z,15Z)-Octadecatrienoic acid. Phosphatidylcholine + H2O <=> 1-Acyl-sn-glycero-3-phosphocholine + (9Z,12Z,15Z)-Octadecatrienoic acid (R07859, EC 3.1.1.4). Catalysed by phospholipase A1/A2: C9I47_1743.
  Phosphatidylcholine <=> (9Z,12Z,15Z)-Octadecatrienoic acid. Phosphatidylcholine + H2O <=> 2-Acyl-sn-glycero-3-phosphocholine + (9Z,12Z,15Z)-Octadecatrienoic acid (R07860, EC 3.1.1.32). Catalysed by phospholipase A1/A2: C9I47_1743.
  ADP <=> ATP. ATP + NDP <=> ADP + Nucleoside triphosphate (R00331, EC 2.7.4.6). Catalysed by nucleoside-diphosphate kinase: C9I47_1625.
  L-Glutamate 5-semialdehyde <=> L-Glutamyl 5-phosphate. L-Glutamate 5-semialdehyde + Orthophosphate + NADP+ <=> L-Glutamyl 5-phosphate + NADPH + H+ (R03313, EC 1.2.1.41). Catalysed by glutamate-5-semialdehyde dehydrogenase: C9I47_1924.
  N-Acetyl-L-glutamate 5-semialdehyde <=> N-Acetyl-L-glutamate 5-phosphate. N-Acetyl-L-glutamate 5-semialdehyde + Orthophosphate + NADP+ <=> N-Acetyl-L-glutamate 5-phosphate + NADPH + H+ (R03443, EC 1.2.1.38). Catalysed by N-acetyl-gamma-glutamyl-phosphate reductase: C9I47_1927.
  S-Adenosylmethioninamine + Putrescine <=> Spermidine. S-Adenosylmethioninamine + Putrescine <=> 5'-Methylthioadenosine + Spermidine (R01920, EC 2.5.1.16). Catalysed by spermidine synthase: C9I47_0102, C9I47_3089.
  sn-Glycerol 3-phosphate <=> Glycerone phosphate. sn-Glycerol 3-phosphate + NAD+ <=> Glycerone phosphate + NADH + H+ (R00842, EC 1.1.1.94). Catalysed by glycerol-3-phosphate dehydrogenase (NAD(P)+): C9I47_0173.
  sn-Glycerol 3-phosphate <=> Glycerone phosphate. sn-Glycerol 3-phosphate + NADP+ <=> Glycerone phosphate + NADPH + H+ (R00844, EC 1.1.1.94). Catalysed by glycerol-3-phosphate dehydrogenase (NAD(P)+): C9I47_0173.
  sn-Glycerol 3-phosphate <=> 1-Acyl-sn-glycerol 3-phosphate. sn-Glycerol 3-phosphate + Acyl-CoA <=> 1-Acyl-sn-glycerol 3-phosphate + CoA (R00851, EC 2.3.1.15). Catalysed by glycerol-3-phosphate O-acyltransferase: C9I47_0227.
  D-Ribulose 5-phosphate <=> D-Xylulose 5-phosphate (R01529, EC 5.1.3.1). Catalysed by ribulose-phosphate 3-epimerase: C9I47_0652.
  2-Polyprenyl-6-methoxyphenol <=> 2-Polyprenyl-6-methoxy-1,4-benzoquinone. 2-Polyprenyl-6-methoxyphenol + Oxygen <=> 2-Polyprenyl-6-methoxy-1,4-benzoquinone + H2O (R08773, EC 1.14.13.-). Catalysed by 2-octaprenyl-6-methoxyphenol hydroxylase: C9I47_2441.
  2-Polyprenyl-6-methoxy-1,4-benzoquinone <=> 2-Polyprenyl-3-methyl-6-methoxy-1,4-benzoquinone. 2-Polyprenyl-6-methoxy-1,4-benzoquinone + S-Adenosyl-L-methionine <=> 2-Polyprenyl-3-methyl-6-methoxy-1,4-benzoquinone + S-Adenosyl-L-homocysteine (R08774). Catalysed by demethylmenaquinone methyltransferase / 2-methoxy-6-polyprenyl-1,4-benzoquinol methylase: C9I47_0480.
  2-Polyprenyl-3-methyl-6-methoxy-1,4-benzoquinone <=> 2-Polyprenyl-3-methyl-5-hydroxy-6-methoxy-1,4-benzoquinone. 2-Polyprenyl-3-methyl-6-methoxy-1,4-benzoquinone + Reduced acceptor + Oxygen <=> 2-Polyprenyl-3-methyl-5-hydroxy-6-methoxy-1,4-benzoquinone + Acceptor + H2O (R08775, EC 1.14.13.-). Catalysed by 3-demethoxyubiquinol 3-hydroxylase: C9I47_2440; 3-demethoxyubiquinol 3-hydroxylase: C9I47_0672.
  D-Fructose 6-phosphate <=> D-Fructose 1,6-bisphosphate. ATP + D-Fructose 6-phosphate <=> ADP + D-Fructose 1,6-bisphosphate (R00756, EC 2.7.1.11). Catalysed by ATP-dependent phosphofructokinase / diphosphate-dependent phosphofructokinase: C9I47_2761.
  D-Fructose 1,6-bisphosphate <=> Glycerone phosphate + D-Glyceraldehyde 3-phosphate (R01068, EC 4.1.2.13). Catalysed by fructose-bisphosphate aldolase, class I: C9I47_2652.
  D-Glyceraldehyde 3-phosphate <=> Glycerone phosphate (R01015, EC 5.3.1.1). Catalysed by triosephosphate isomerase (TIM): C9I47_1345.
  D-Glyceraldehyde 3-phosphate <=> 3-Phospho-D-glyceroyl phosphate. D-Glyceraldehyde 3-phosphate + Orthophosphate + NAD+ <=> 3-Phospho-D-glyceroyl phosphate + NADH + H+ (R01061, EC 1.2.1.12). Catalysed by glyceraldehyde 3-phosphate dehydrogenase (phosphorylating): C9I47_2663.
  D-Glyceraldehyde 3-phosphate + D-Fructose 6-phosphate <=> D-Erythrose 4-phosphate + D-Xylulose 5-phosphate. D-Fructose 6-phosphate + D-Glyceraldehyde 3-phosphate <=> D-Erythrose 4-phosphate + D-Xylulose 5-phosphate (R01067, EC 2.2.1.1). Catalysed by transketolase: C9I47_2685.
  D-Glyceraldehyde 3-phosphate + Sedoheptulose 7-phosphate <=> D-Xylulose 5-phosphate + D-Ribose 5-phosphate. Sedoheptulose 7-phosphate + D-Glyceraldehyde 3-phosphate <=> D-Ribose 5-phosphate + D-Xylulose 5-phosphate (R01641, EC 2.2.1.1). Catalysed by transketolase: C9I47_2685.
  D-Ribose 5-phosphate <=> 5-Phospho-alpha-D-ribose 1-diphosphate. ATP + D-Ribose 5-phosphate <=> AMP + 5-Phospho-alpha-D-ribose 1-diphosphate (R01049, EC 2.7.6.1). Catalysed by ribose-phosphate pyrophosphokinase: C9I47_2359.
  D-Ribose 5-phosphate <=> D-Ribulose 5-phosphate (R01056, EC 5.3.1.6). Catalysed by ribose 5-phosphate isomerase A: C9I47_2742.
  D-Glyceraldehyde 3-phosphate + Sedoheptulose 7-phosphate <=> D-Erythrose 4-phosphate + D-Fructose 6-phosphate. Sedoheptulose 7-phosphate + D-Glyceraldehyde 3-phosphate <=> D-Erythrose 4-phosphate + D-Fructose 6-phosphate (R08575, EC 2.2.1.2). Catalysed by transaldolase: C9I47_0369.
  D-Fructose 6-phosphate <=> D-Fructose 1,6-bisphosphate. D-Fructose 1,6-bisphosphate + H2O <=> D-Fructose 6-phosphate + Orthophosphate (R00762, EC 3.1.3.11). Catalysed by fructose-1,6-bisphosphatase I: C9I47_0025.
  D-Fructose 6-phosphate <=> D-Fructose 1,6-bisphosphate. Diphosphate + D-Fructose 6-phosphate <=> Orthophosphate + D-Fructose 1,6-bisphosphate (R00764, EC 2.7.1.90). Catalysed by ATP-dependent phosphofructokinase / diphosphate-dependent phosphofructokinase: C9I47_2761.
  2-Oxoadipate <=> Glutaryl-CoA. 2-Oxoadipate + CoA + NAD+ <=> Glutaryl-CoA + CO2 + NADH + H+ (R01933, EC 1.2.1.-). Catalysed by dihydrolipoyl dehydrogenase: C9I47_1462, C9I47_2887; 2-oxoglutarate dehydrogenase E2 component (dihydrolipoamide succinyltransferase): C9I47_1463.
  Glutaryl-CoA <=> Crotonoyl-CoA. Glutaryl-CoA + Electron-transferring flavoprotein <=> Crotonoyl-CoA + Reduced electron-transferring flavoprotein + CO2 (R02488, EC 1.3.8.6). Catalysed by glutaryl-CoA dehydrogenase: C9I47_1734.
  Indole <=> L-Tryptophan. L-Serine + Indole <=> L-Tryptophan + H2O (R00674, EC 4.2.1.20). Catalysed by tryptophan synthase alpha chain: C9I47_1340; tryptophan synthase beta chain: C9I47_1339.
  S-Adenosyl-L-methionine <=> S-Adenosylmethioninamine. S-Adenosyl-L-methionine + H+ <=> S-Adenosylmethioninamine + CO2 (R00178, EC 4.1.1.50). Catalysed by S-adenosylmethionine decarboxylase: C9I47_0671.
  L-Arginine <=> Urea + L-Ornithine. L-Arginine + H2O <=> L-Ornithine + Urea (R00551, EC 3.5.3.1). Catalysed by arginase: C9I47_0614.
  L-Arginine <=> Agmatine. L-Arginine <=> Agmatine + CO2 (R00566, EC 4.1.1.19). Catalysed by arginine decarboxylase: C9I47_3088.
  Isocitrate <=> 2-Oxoglutarate. Isocitrate + NAD+ <=> 2-Oxoglutarate + CO2 + NADH + H+ (R00709, EC 1.1.1.41). Catalysed by isocitrate dehydrogenase (NAD+): C9I47_1214.
  Isocitrate <=> Oxalosuccinate. Isocitrate + NADP+ <=> Oxalosuccinate + NADPH + H+ (R01899, EC 1.1.1.42). Catalysed by isocitrate dehydrogenase: C9I47_0120.
  Oxalosuccinate <=> 2-Oxoglutarate. Oxalosuccinate <=> 2-Oxoglutarate + CO2 (R00268, EC 1.1.1.42). Catalysed by isocitrate dehydrogenase: C9I47_0120.
  (S)-Malate <=> Fumarate. (S)-Malate <=> Fumarate + H2O (R01082, EC 4.2.1.2). Catalysed by fumarate hydratase, class I: C9I47_1746; fumarate hydratase, class II: C9I47_1469.
  D-Glucose 1-phosphate <=> alpha-D-Glucose 6-phosphate (R00959, EC 5.4.2.2). Catalysed by phosphomannomutase / phosphoglucomutase: C9I47_3076.
  alpha-D-Glucose 6-phosphate <=> beta-D-Glucose 6-phosphate (R02739, EC 5.1.3.15, 5.3.1.9). Catalysed by glucose-6-phosphate 1-epimerase: C9I47_0700; glucose-6-phosphate isomerase: C9I47_2006.
  beta-D-Glucose 6-phosphate <=> D-Glucono-1,5-lactone 6-phosphate. beta-D-Glucose 6-phosphate + NADP+ <=> D-Glucono-1,5-lactone 6-phosphate + NADPH + H+ (R02736, EC 1.1.1.363, 1.1.1.49). Catalysed by glucose-6-phosphate 1-dehydrogenase: C9I47_3150.
  D-Glucono-1,5-lactone 6-phosphate <=> 6-Phospho-D-gluconate. D-Glucono-1,5-lactone 6-phosphate + H2O <=> 6-Phospho-D-gluconate (R02035, EC 3.1.1.31). Catalysed by 6-phosphogluconolactonase: C9I47_3149.
  beta-D-Glucose 6-phosphate <=> D-Glucono-1,5-lactone 6-phosphate. beta-D-Glucose 6-phosphate + NAD+ <=> D-Glucono-1,5-lactone 6-phosphate + NADH + H+ (R10907, EC 1.1.1.363). Catalysed by glucose-6-phosphate 1-dehydrogenase: C9I47_3150.
  alpha-D-Glucose 6-phosphate <=> beta-D-Fructose 6-phosphate (R02740, EC 5.3.1.9). Catalysed by glucose-6-phosphate isomerase: C9I47_2006.
  alpha-D-Glucose 6-phosphate <=> D-Fructose 6-phosphate (R13199, EC 5.3.1.9). Catalysed by glucose-6-phosphate isomerase: C9I47_2006.
  D-Glucose 1-phosphate <=> D-Glucose 6-phosphate (R08639, EC 5.4.2.2). Catalysed by phosphomannomutase / phosphoglucomutase: C9I47_3076.
  D-Glucose 6-phosphate <=> D-Glucose. ATP + D-Glucose <=> ADP + D-Glucose 6-phosphate (R00299, EC 2.7.1.2). Catalysed by glucokinase: C9I47_0137, C9I47_1443, C9I47_1515, C9I47_3143.
  D-Glucose 6-phosphate <=> D-Fructose 6-phosphate (R00771, EC 5.3.1.9). Catalysed by glucose-6-phosphate isomerase: C9I47_2006.
  1D-myo-Inositol 3-phosphate <=> myo-Inositol. 1D-myo-Inositol 3-phosphate + H2O <=> myo-Inositol + Orthophosphate (R01187, EC 3.1.3.25). Catalysed by myo-inositol-1(or 4)-monophosphatase: C9I47_1052.
  L-Homoserine <=> O-Succinyl-L-homoserine. Succinyl-CoA + L-Homoserine <=> CoA + O-Succinyl-L-homoserine (R01777, EC 2.3.1.46). Catalysed by homoserine O-acetyltransferase/O-succinyltransferase: C9I47_0787, C9I47_1408.
  O-Succinyl-L-homoserine <=> Succinate + L-Cystathionine. O-Succinyl-L-homoserine + L-Cysteine <=> L-Cystathionine + Succinate (R03260, EC 2.5.1.48). Catalysed by cystathionine gamma-synthase: C9I47_0788.
  Succinate <=> Succinyl-CoA. ATP + Succinate + CoA <=> ADP + Orthophosphate + Succinyl-CoA (R00405, EC 6.2.1.5). Catalysed by succinyl-CoA synthetase alpha subunit: C9I47_2567; succinyl-CoA synthetase beta subunit: C9I47_2568.
  Succinate <=> Fumarate. Quinone + Succinate <=> Hydroquinone + Fumarate (R02164, EC 1.3.5.1). Catalysed by succinate dehydrogenase flavoprotein subunit: C9I47_1726; succinate dehydrogenase iron-sulfur subunit: C9I47_1725; succinate dehydrogenase cytochrome b subunit: C9I47_1728; succinate dehydrogenase membrane anchor subunit: C9I47_1727.
  L-Threonine <=> 2-Oxobutanoate. L-Threonine <=> 2-Oxobutanoate + Ammonia (R00996, EC 4.3.1.19). Catalysed by threonine dehydratase: C9I47_0251, C9I47_2783.
  beta-Citronellol <=> (R)-(+)-Citronellal. beta-Citronellol + NAD+ <=> (R)-(+)-Citronellal + NADH + H+ (R10125, EC 1.1.1.-). Catalysed by citronellol/citronellal dehydrogenase: C9I47_2755.
  Penicillin <=> 6-Aminopenicillanate. Penicillin + H2O <=> Carboxylate + 6-Aminopenicillanate (R02170, EC 3.5.1.11). Catalysed by penicillin G amidase: C9I47_1131, C9I47_2848.
  Fe-coproporphyrin III <=> Coproporphyrin III. Fe-coproporphyrin III + 2 H+ <=> Coproporphyrin III + Fe2+ (R11329, EC 4.99.1.9). Catalysed by protoporphyrin/coproporphyrin ferrochelatase: C9I47_0234.
  Aminofructose 6-phosphate <=> Iminoerythrose 4-phosphate. Aminofructose 6-phosphate + D-Ribose 5-phosphate <=> Iminoerythrose 4-phosphate + Sedoheptulose 7-phosphate (R06590, EC 2.2.1.1). Catalysed by transketolase: C9I47_2685.
  AMP <=> ADP. ATP + AMP <=> 2 ADP (R00127, EC 2.7.4.3). Catalysed by adenylate kinase: C9I47_2760.
  IMP <=> 1-(5'-Phosphoribosyl)-5-formamido-4-imidazolecarboxamide. IMP + H2O <=> 1-(5'-Phosphoribosyl)-5-formamido-4-imidazolecarboxamide (R01127, EC 3.5.4.10). Catalysed by phosphoribosylaminoimidazolecarboxamide formyltransferase / IMP cyclohydrolase: C9I47_2820.
  IMP <=> Xanthosine 5'-phosphate. IMP + NAD+ + H2O <=> Xanthosine 5'-phosphate + NADH + H+ (R01130, EC 1.1.1.205). Catalysed by IMP dehydrogenase: C9I47_1611.
  Xanthosine 5'-phosphate <=> Xanthine. Xanthosine 5'-phosphate + Diphosphate <=> Xanthine + 5-Phospho-alpha-D-ribose 1-diphosphate (R02142, EC 2.4.2.8). Catalysed by hypoxanthine phosphoribosyltransferase: C9I47_1295.
  Xanthosine 5'-phosphate <=> Xanthosine. Xanthosine 5'-phosphate + H2O <=> Xanthosine + Orthophosphate (R02719, EC 3.1.3.5). Catalysed by 5'-nucleotidase: C9I47_1488; 5'/3'-nucleotidase: C9I47_2152.
  L-Asparagine <=> L-Aspartate. L-Asparagine + H2O <=> L-Aspartate + Ammonia (R00485, EC 3.5.1.1). Catalysed by L-asparaginase: C9I47_2384; L-asparaginase / beta-aspartyl-peptidase: C9I47_2461.
  Sulfate <=> Adenylyl sulfate. ATP + Sulfate <=> Diphosphate + Adenylyl sulfate (R00529, EC 2.7.7.4). Catalysed by bifunctional enzyme CysN/CysC: C9I47_0862; sulfate adenylyltransferase subunit 2: C9I47_0861.
  L-Asparagine <=> L-Aspartate. ATP + L-Aspartate + L-Glutamine + H2O <=> AMP + Diphosphate + L-Asparagine + L-Glutamate (R00578, EC 6.3.5.4). Catalysed by asparagine synthase (glutamine-hydrolysing): C9I47_1132, C9I47_2033.
  N-Acetylornithine <=> L-Ornithine. N-Acetylornithine + H2O <=> Acetate + L-Ornithine (R00669, EC 3.5.1.16). Catalysed by acetylornithine deacetylase: C9I47_1930.
  Ethanol <=> Acetaldehyde. Ethanol + NADP+ <=> Acetaldehyde + NADPH + H+ (R00746, EC 1.1.1.2). Catalysed by alcohol dehydrogenase (NADP+): C9I47_2894.
  Ethanol <=> Acetaldehyde. Ethanol + NAD+ <=> Acetaldehyde + NADH + H+ (R00754, EC 1.1.1.1). Catalysed by S-(hydroxymethyl)glutathione dehydrogenase / alcohol dehydrogenase: C9I47_3000.
  5-Phosphoribosylamine <=> 5-Phospho-alpha-D-ribose 1-diphosphate. 5-Phosphoribosylamine + Diphosphate + L-Glutamate <=> L-Glutamine + 5-Phospho-alpha-D-ribose 1-diphosphate + H2O (R01072, EC 2.4.2.14). Catalysed by amidophosphoribosyltransferase: C9I47_2267.
  L-Leucine <=> 4-Methyl-2-oxopentanoate. L-Leucine + H2O + NAD+ <=> 4-Methyl-2-oxopentanoate + Ammonia + NADH + H+ (R01088, EC 1.4.1.9). Catalysed by leucine dehydrogenase: C9I47_1878.
  L-Leucine <=> 4-Methyl-2-oxopentanoate. L-Leucine + 2-Oxoglutarate <=> 4-Methyl-2-oxopentanoate + L-Glutamate (R01090, EC 2.6.1.42). Catalysed by branched-chain amino acid aminotransferase: C9I47_0991, C9I47_2627, C9I47_2782.
  beta-D-Glucose <=> beta-D-Glucose 6-phosphate. ATP + beta-D-Glucose <=> ADP + beta-D-Glucose 6-phosphate (R01600, EC 2.7.1.2). Catalysed by glucokinase: C9I47_0137, C9I47_1443, C9I47_1515, C9I47_3143.
  Apo-[acyl-carrier protein] <=> Acyl-carrier protein. CoA + Apo-[acyl-carrier protein] <=> Adenosine 3',5'-bisphosphate + Acyl-carrier protein (R01625, EC 2.7.8.7). Catalysed by enterobactin synthetase component D / holo-[acyl-carrier protein] synthase: C9I47_2852.
  alpha-D-Glucose <=> alpha-D-Glucose 6-phosphate. ATP + alpha-D-Glucose <=> ADP + alpha-D-Glucose 6-phosphate (R01786, EC 2.7.1.2). Catalysed by glucokinase: C9I47_0137, C9I47_1443, C9I47_1515, C9I47_3143.
  (S)-3-Hydroxybutanoyl-CoA <=> Acetoacetyl-CoA. (S)-3-Hydroxybutanoyl-CoA + NAD+ <=> Acetoacetyl-CoA + NADH + H+ (R01975, EC 1.1.1.35). Catalysed by 3-hydroxyacyl-CoA dehydrogenase / enoyl-CoA hydratase / 3-hydroxybutyryl-CoA epimerase: C9I47_1279.
  N-Acetylornithine <=> N-Acetyl-L-glutamate 5-semialdehyde. N-Acetylornithine + 2-Oxoglutarate <=> N-Acetyl-L-glutamate 5-semialdehyde + L-Glutamate (R02283, EC 2.6.1.11). Catalysed by acetylornithine/N-succinyldiaminopimelate aminotransferase: C9I47_2752.
  Prunasin <=> Mandelonitrile. Prunasin + H2O <=> Mandelonitrile + D-Glucose (R02558, EC 3.2.1.21). Catalysed by beta-glucosidase: C9I47_1438; beta-glucosidase: C9I47_1444.
  Long-chain alcohol <=> Wax ester. Long-chain acyl-CoA + Long-chain alcohol <=> CoA + Wax ester (R13459, EC 2.3.1.75). Catalysed by wax synthase / diacylglycerol O-acyltransferase: C9I47_1513.
  Prunasin <=> Amygdalin. Prunasin + D-Glucose <=> Amygdalin + H2O (R02985, EC 3.2.1.21). Catalysed by beta-glucosidase: C9I47_1438; beta-glucosidase: C9I47_1444.
  (S)-3-Hydroxybutanoyl-CoA <=> Crotonoyl-CoA. (S)-3-Hydroxybutanoyl-CoA <=> Crotonoyl-CoA + H2O (R03026, EC 4.2.1.150, 4.2.1.17). Catalysed by short-chain-enoyl-CoA hydratase: C9I47_1169; 3-hydroxyacyl-CoA dehydrogenase / enoyl-CoA hydratase / 3-hydroxybutyryl-CoA epimerase: C9I47_1279.
  Links (S)-2-Methylbutanoyl-CoA and CoA. (S)-2-Methylbutanoyl-CoA + Enzyme N6-(dihydrolipoyl)lysine <=> CoA + [Dihydrolipoyllysine-residue (2-methylpropanoyl)transferase] S-(2-methylbutanoyl)dihydrolipoyllysine (R03174, EC 2.3.1.168). Catalysed by 2-oxoisovalerate dehydrogenase E2 component (dihydrolipoyl transacylase): C9I47_0625.
  5-Phosphoribosylamine <=> 5'-Phosphoribosylglycinamide. ATP + 5-Phosphoribosylamine + Glycine <=> ADP + Orthophosphate + 5'-Phosphoribosylglycinamide (R04144, EC 6.3.4.13). Catalysed by phosphoribosylamine---glycine ligase: C9I47_2823.
  5'-Phosphoribosylglycinamide <=> 5'-Phosphoribosyl-N-formylglycinamide. 10-Formyltetrahydrofolate + 5'-Phosphoribosylglycinamide <=> Tetrahydrofolate + 5'-Phosphoribosyl-N-formylglycinamide (R04325, EC 2.1.2.2). Catalysed by phosphoribosylglycinamide formyltransferase 1: C9I47_0843.
  5'-Phosphoribosyl-N-formylglycinamide <=> 2-(Formamido)-N1-(5'-phosphoribosyl)acetamidine. ATP + 5'-Phosphoribosyl-N-formylglycinamide + L-Glutamine + H2O <=> ADP + Orthophosphate + 2-(Formamido)-N1-(5'-phosphoribosyl)acetamidine + L-Glutamate (R04463, EC 6.3.5.3). Catalysed by phosphoribosylformylglycinamidine synthase: C9I47_0725.
  2-(Formamido)-N1-(5'-phosphoribosyl)acetamidine <=> Aminoimidazole ribotide. ATP + 2-(Formamido)-N1-(5'-phosphoribosyl)acetamidine <=> ADP + Orthophosphate + Aminoimidazole ribotide (R04208, EC 6.3.3.1). Catalysed by phosphoribosylformylglycinamidine cyclo-ligase: C9I47_0844.
  Aminoimidazole ribotide <=> 5-Carboxyamino-1-(5-phospho-D-ribosyl)imidazole. ATP + Aminoimidazole ribotide + HCO3- <=> ADP + Orthophosphate + 5-Carboxyamino-1-(5-phospho-D-ribosyl)imidazole (R07404, EC 6.3.4.18). Catalysed by 5-(carboxyamino)imidazole ribonucleotide synthase: C9I47_0939.
  5-Carboxyamino-1-(5-phospho-D-ribosyl)imidazole <=> 1-(5-Phospho-D-ribosyl)-5-amino-4-imidazolecarboxylate (R07405, EC 5.4.99.18). Catalysed by 5-(carboxyamino)imidazole ribonucleotide mutase: C9I47_0938.
  1-(5-Phospho-D-ribosyl)-5-amino-4-imidazolecarboxylate <=> 1-(5'-Phosphoribosyl)-5-amino-4-(N-succinocarboxamide)-imidazole. ATP + 1-(5-Phospho-D-ribosyl)-5-amino-4-imidazolecarboxylate + L-Aspartate <=> ADP + Orthophosphate + 1-(5'-Phosphoribosyl)-5-amino-4-(N-succinocarboxamide)-imidazole (R04591, EC 6.3.2.6). Catalysed by phosphoribosylaminoimidazole-succinocarboxamide synthase: C9I47_0650.
  1-(5'-Phosphoribosyl)-5-amino-4-(N-succinocarboxamide)-imidazole <=> 1-(5'-Phosphoribosyl)-5-amino-4-imidazolecarboxamide. 1-(5'-Phosphoribosyl)-5-amino-4-(N-succinocarboxamide)-imidazole <=> Fumarate + 1-(5'-Phosphoribosyl)-5-amino-4-imidazolecarboxamide (R04559, EC 4.3.2.2). Catalysed by adenylosuccinate lyase: C9I47_1468.
  1-(5'-Phosphoribosyl)-5-amino-4-imidazolecarboxamide <=> 1-(5'-Phosphoribosyl)-5-formamido-4-imidazolecarboxamide. 10-Formyltetrahydrofolate + 1-(5'-Phosphoribosyl)-5-amino-4-imidazolecarboxamide <=> Tetrahydrofolate + 1-(5'-Phosphoribosyl)-5-formamido-4-imidazolecarboxamide (R04560, EC 2.1.2.3). Catalysed by phosphoribosylaminoimidazolecarboxamide formyltransferase / IMP cyclohydrolase: C9I47_2820.
  5'-Phosphoribosylglycinamide <=> 5'-Phosphoribosyl-N-formylglycinamide. Formate + ATP + 5'-Phosphoribosylglycinamide <=> ADP + Orthophosphate + 5'-Phosphoribosyl-N-formylglycinamide (R06974, EC 6.3.1.21). Catalysed by phosphoribosylglycinamide formyltransferase 2: C9I47_2104.
  (2S,3S)-3-Hydroxy-2-methylbutanoyl-CoA <=> 2-Methylacetoacetyl-CoA. (2S,3S)-3-Hydroxy-2-methylbutanoyl-CoA + NAD+ <=> 2-Methylacetoacetyl-CoA + NADH + H+ (R04203, EC 1.1.1.35). Catalysed by 3-hydroxyacyl-CoA dehydrogenase / enoyl-CoA hydratase / 3-hydroxybutyryl-CoA epimerase: C9I47_1279.
  (2S,3S)-3-Hydroxy-2-methylbutanoyl-CoA <=> 2-Methylbut-2-enoyl-CoA. (2S,3S)-3-Hydroxy-2-methylbutanoyl-CoA <=> 2-Methylbut-2-enoyl-CoA + H2O (R04204, EC 4.2.1.17). Catalysed by 3-hydroxyacyl-CoA dehydrogenase / enoyl-CoA hydratase / 3-hydroxybutyryl-CoA epimerase: C9I47_1279.
  2-Octaprenyl-6-methoxy-1,4-benzoquinone <=> 2-Octaprenyl-3-methyl-6-methoxy-1,4-benzoquinone. 2-Octaprenyl-6-methoxy-1,4-benzoquinone + S-Adenosyl-L-methionine <=> 2-Octaprenyl-3-methyl-6-methoxy-1,4-benzoquinone + S-Adenosyl-L-homocysteine (R04990). Catalysed by demethylmenaquinone methyltransferase / 2-methoxy-6-polyprenyl-1,4-benzoquinol methylase: C9I47_0480.
  2-Octaprenyl-3-methyl-5-hydroxy-6-methoxy-1,4-benzoquinone <=> Ubiquinone-8. 2-Octaprenyl-3-methyl-5-hydroxy-6-methoxy-1,4-benzoquinone + S-Adenosyl-L-methionine <=> Ubiquinone-8 + S-Adenosyl-L-homocysteine (R05614, EC 2.1.1.64). Catalysed by 2-polyprenyl-6-hydroxyphenyl methylase / 3-demethylubiquinone-9 3-methyltransferase: C9I47_1945.
  Lathosterol <=> 7-Dehydrocholesterol. Lathosterol + 2 Ferrocytochrome b5 + Oxygen + 2 H+ <=> 7-Dehydrocholesterol + 2 Ferricytochrome b5 + 2 H2O (R07215, EC 1.14.19.20). Catalysed by Delta7-sterol 5-desaturase: C9I47_1006.
  UDP-glucose <=> D-Glucose 1-phosphate. UTP + D-Glucose 1-phosphate <=> Diphosphate + UDP-glucose (R00289, EC 2.7.7.9). Catalysed by UTP--glucose-1-phosphate uridylyltransferase: C9I47_1631.
  D-Fructose <=> D-Fructose 6-phosphate. ATP + D-Fructose <=> ADP + D-Fructose 6-phosphate (R00760, EC 2.7.1.4). Catalysed by fructokinase: C9I47_2707.
  Sucrose <=> D-Fructose. Sucrose + H2O <=> D-Fructose + D-Glucose (R00801, EC 3.2.1.20). Catalysed by alpha-glucosidase: C9I47_0148, C9I47_0149, C9I47_1441.
  (S)-3-Methyl-2-oxopentanoic acid + Enzyme N6-(lipoyl)lysine <=> [Dihydrolipoyllysine-residue (2-methylpropanoyl)transferase] S-(2-methylbutanoyl)dihydrolipoyllysine + CO2 (R04225, EC 1.2.4.4). Catalysed by 2-oxoisovalerate dehydrogenase E1 component subunit alpha: C9I47_0627; 2-oxoisovalerate dehydrogenase E1 component subunit beta: C9I47_0626; 2-oxoisovalerate dehydrogenase E1 component: C9I47_1731.
  Episterol + 2 Ferrocytochrome b5 + Oxygen + 2 H+ <=> 5,7,24(28)-Ergostatrienol + 2 Ferricytochrome b5 + 2 H2O (R07505). Catalysed by Delta7-sterol 5-desaturase: C9I47_1006.
  Enzyme N6-(dihydrolipoyl)lysine + NAD+ <=> Enzyme N6-(lipoyl)lysine + NADH + H+ (R07618, EC 1.8.1.4). Catalysed by dihydrolipoyl dehydrogenase: C9I47_1462, C9I47_2887.

## Other genes on the map
  C9I47_1642: acyltransferase [K12251; EC 3.5.1.53]

This pathway is Biosynthesis of secondary metabolites - Marilutibacter maris.
KEGG pathway lmb01110

## Modules complete in this genome
  Valine/isoleucine biosynthesis, pyruvate => valine / 2-oxobutanoate => isoleucine (M00019)
  Shikimate pathway, phosphoenolpyruvate + erythrose-4P => chorismate (M00022)
  Tryptophan biosynthesis, chorismate => tryptophan (M00023)
  Riboflavin biosynthesis, plants and bacteria, GTP => riboflavin/FMN/FAD (M00125)
  Histidine biosynthesis, PRPP => histidine (M00026)
  Glyoxylate cycle (M00012)
  Threonine biosynthesis, aspartate => homoserine => threonine (M00018)
  Heme biosynthesis, plants and bacteria, glutamate => heme (M00121)
  Leucine biosynthesis, 2-oxoisovalerate => 2-oxoisocaproate (M00432)
  Siroheme biosynthesis, glutamyl-tRNA => siroheme (M00846)
  dTDP-L-Rha biosynthesis, Glc-1P => dTDP-L-Rha (M00793)

## Related pathways
  Glycolysis / Gluconeogenesis; Citrate cycle (TCA cycle); Pentose phosphate pathway; Ascorbate and aldarate metabolism; Steroid biosynthesis; Ubiquinone and other terpenoid-quinone biosynthesis; Arginine biosynthesis; Purine metabolism; Alanine, aspartate and glutamate metabolism; Glycine, serine and threonine metabolism; Monobactam biosynthesis; Cysteine and methionine metabolism; Valine, leucine and isoleucine degradation; Valine, leucine and isoleucine biosynthesis; Lysine biosynthesis; Carbapenem biosynthesis; Histidine metabolism; Tryptophan metabolism; Phenylalanine, tyrosine and tryptophan biosynthesis; Novobiocin biosynthesis; Cyanoamino acid metabolism; Starch and sucrose metabolism; Streptomycin biosynthesis; Polyketide sugar unit biosynthesis; Acarbose and validamycin biosynthesis; Glycerophospholipid metabolism; alpha-Linolenic acid metabolism; Glyoxylate and dicarboxylate metabolism; Butanoate metabolism; Riboflavin metabolism; Pantothenate and CoA biosynthesis; Porphyrin metabolism; Terpenoid backbone biosynthesis; Biosynthesis of various plant secondary metabolites; Biosynthesis of siderophore group nonribosomal peptides
